Escherichia_50 (cgj-tang/MAMBO_MCMC_run): Streptomycin biosynthesis
Organism: an organism or community that the file does not name
6 reactions and 5 genes.
The model file names no subsystems; reactions are grouped by the subsystem or pathway that their identifiers have in BiGG, VMH, KEGG or MetaCyc, so a group may be only a fragment of its pathway.

- Glucose-1-phosphate + TTP ⇌ PPi + dTDPglucose in the cytosol_0. dTTP:alpha-D-glucose-1-phosphate thymidylyltransferase (EC 2.7.7.24), encoded by (kb|g.3211.peg.1029) or (kb|g.3211.peg.3580).
- dTDPglucose → H2O + dTDP-4-oxo-6-deoxy-D-glucose in the cytosol_0. dTDPglucose 4,6-hydro-lyase (EC 4.2.1.46), encoded by kb|g.3211.peg.3013.
- dTDP-4-oxo-6-deoxy-D-glucose → dTDP-4-oxo-L-rhamnose in the cytosol_0. dTDP-4-dehydro-6-deoxy-D-glucose 3,5-epimerase (EC 5.1.3.13), encoded by unknown gene.
- NADPH + H+ + dTDP-4-oxo-L-rhamnose → NADP + dTDP-rhamnose in the cytosol_0. dTDP-6-deoxy-L-mannose:NADP+ 4-oxidoreductase (EC 1.1.1.133), encoded by unknown gene.
- H2O + Inositol 3-phosphate → Phosphate + H+ + L-Inositol in the cytosol_0. 1D-myo-Inositol 3-phosphate phosphahydrolase (EC 3.1.3.25), encoded by kb|g.3211.peg.247.
- ATP + D-Glucose ⇌ ADP + D-glucose-6-phosphate in the cytosol_0. ATP:D-glucose 6-phosphotransferase (EC 2.7.1.1, 2.7.1.2), encoded by kb|g.3211.peg.1276.